Glycerophospholipid metabolism in Clostridium sp. 7_2_43FAA (part 2 of 2)
Subsystem of AGORA 1.03 Clostridium sp. 7_2_43FAA, a genome-scale metabolic model of Clostridium sp. 7_2_43FAA. It holds 177 reactions and 22 genes.

92. anteisoheptadecanoyl-CDPdiacylglycerol-serine O-phosphatidyltransferase (PSSAAI17)
   CDP-1,2-dianteisoheptadecanoylglycerol (14-methyl-hexadecanoyl, anteiso-C17) + L-serine => CMP + H+ + Phosphatidylserine (14-methyl-hexadecanoyl, anteiso-C17)  (cytosol)
   Genes: 457396.3.peg.398

93. anteisoheptadecanoyl-phosphatidylserine decarboxylase (PSDAI17)
   H+ + Phosphatidylserine (14-methyl-hexadecanoyl, anteiso-C17) => CO2 + Phosphatidylethanolamine (14-methyl-hexadecanoyl, anteiso-C17)  (cytosol)
   Genes: 457396.3.peg.3009 and 457396.3.peg.3010

94. isotetradecanoyl-glycerol-3-phosphate O-acyltransferase (G3PATI14)
   Glycerol 3-phosphate + H+ + fa1coa,Iso-C14:0 CoA Isotetradecanoyl-CoA => 1-isotetradecanoyl-sn-glycerol 3-phosphate (12-methyl-tridecanoyl, iso-C14) + CoA  (cytosol)
   Genes: 457396.3.peg.1708

95. isotetradecanoyl-1-acylglycerol-3-phosphate O-acyltransferase (ACOAAGPATI14)
   1-isotetradecanoyl-sn-glycerol 3-phosphate (12-methyl-tridecanoyl, iso-C14) + fa1coa,Iso-C14:0 CoA Isotetradecanoyl-CoA => CoA + H+ + 1,2-diisotetradecanoyl-sn-glycerol 3-phosphate (12-methyl-tridecanoyl, iso-C14)  (cytosol)
   Genes: 457396.3.peg.2374 or 457396.3.peg.3433 or 457396.3.peg.405

96. isotetradecanoyl-phosphatidate cytidylyltransferase (DASYNI14)
   CTP + H+ + 1,2-diisotetradecanoyl-sn-glycerol 3-phosphate (12-methyl-tridecanoyl, iso-C14) => CDP-1,2-diisotetradecanoylglycerol (12-methyl-tridecanoyl, iso-C14) + Diphosphate  (cytosol)
   Genes: 457396.3.peg.1683

97. isotetradecanoyl-CDPdiacylglycerolsn-glycerol-3-phosphate 3-phosphatidyltransferase (PGSAI14)
   CDP-1,2-diisotetradecanoylglycerol (12-methyl-tridecanoyl, iso-C14) + Glycerol 3-phosphate => CMP + H+ + Phosphatidylglycerophosphate (12-methyltridecanoyl, iso-C14)  (cytosol)
   Genes: 457396.3.peg.1660

98. isotetradecanoyl-Phosphatidylglycerophosphate phosphohydrolase (PGPPI14)
   H2O + Phosphatidylglycerophosphate (12-methyltridecanoyl, iso-C14) => Phosphatidylglycerol (12-methyltridecanoyl, iso-C14) + phosphate  (cytosol)
   Genes: 457396.3.peg.2763

99. isotetradecanoyl-CDPdiacylglycerol-serine O-phosphatidyltransferase (PSSAI14)
   CDP-1,2-diisotetradecanoylglycerol (12-methyl-tridecanoyl, iso-C14) + L-serine => CMP + H+ + Phosphatidylserine (12-methyl-tridecanoyl, iso-C14)  (cytosol)
   Genes: 457396.3.peg.398

100. isotetradecanoyl-phosphatidylserine decarboxylase (PSDI14)
   H+ + Phosphatidylserine (12-methyl-tridecanoyl, iso-C14) => CO2 + Phosphatidylethanolamine (12-methyl-tridecanoyl, iso-C14)  (cytosol)
   Genes: 457396.3.peg.3009 and 457396.3.peg.3010

101. isopentadecanoyl-glycerol-3-phosphate O-acyltransferase (G3PATI15)
   Glycerol 3-phosphate + H+ + fa3coa,Iso-C15:0 CoA Isopentadecanoyl-CoA => 1-isopentadecanoyl-sn-glycerol 3-phosphate (13-methyl-tetradecanoyl, iso-C15) + CoA  (cytosol)
   Genes: 457396.3.peg.1708

102. isopentadecanoyl-1-acylglycerol-3-phosphate O-acyltransferase (ACOAAGPATI15)
   1-isopentadecanoyl-sn-glycerol 3-phosphate (13-methyl-tetradecanoyl, iso-C15) + fa3coa,Iso-C15:0 CoA Isopentadecanoyl-CoA => CoA + H+ + 1,2-diisopentadecanoyl-sn-glycerol 3-phosphate (13-methyl-tetradecanoyl, iso-C15)  (cytosol)
   Genes: 457396.3.peg.2374 or 457396.3.peg.3433 or 457396.3.peg.405

103. isopentadecanoyl-phosphatidate cytidylyltransferase (DASYNI15)
   CTP + H+ + 1,2-diisopentadecanoyl-sn-glycerol 3-phosphate (13-methyl-tetradecanoyl, iso-C15) => CDP-1,2-diisopentadecanoylglycerol (13-methyl-tetradecanoyl, iso-C15) + Diphosphate  (cytosol)
   Genes: 457396.3.peg.1683

104. isopentadecanoyl-CDPdiacylglycerolsn-glycerol-3-phosphate 3-phosphatidyltransferase (PGSAI15)
   CDP-1,2-diisopentadecanoylglycerol (13-methyl-tetradecanoyl, iso-C15) + Glycerol 3-phosphate => CMP + H+ + Phosphatidylglycerophosphate (13-methyltetradecanoyl, iso-C15)  (cytosol)
   Genes: 457396.3.peg.1660

105. isopentadecanoyl-Phosphatidylglycerophosphate phosphohydrolase (PGPPI15)
   H2O + Phosphatidylglycerophosphate (13-methyltetradecanoyl, iso-C15) => Phosphatidylglycerol (13-methyltetradecanoyl, iso-C15) + phosphate  (cytosol)
   Genes: 457396.3.peg.2763

106. isopentadecanoyl-CDPdiacylglycerol-serine O-phosphatidyltransferase (PSSAI15)
   CDP-1,2-diisopentadecanoylglycerol (13-methyl-tetradecanoyl, iso-C15) + L-serine => CMP + H+ + Phosphatidylserine (13-methyl-tetradecanoyl, iso-C15)  (cytosol)
   Genes: 457396.3.peg.398

107. isopentadecanoyl-phosphatidylserine decarboxylase (PSDI15)
   H+ + Phosphatidylserine (13-methyl-tetradecanoyl, iso-C15) => CO2 + Phosphatidylethanolamine (13-methyl-tetradecanoyl, iso-C15)  (cytosol)
   Genes: 457396.3.peg.3009 and 457396.3.peg.3010

108. isohexadecanoyl-glycerol-3-phosphate O-acyltransferase (G3PATI16)
   Glycerol 3-phosphate + H+ + fa6coa,Iso-C16:0 CoA Isohexadecanoyl-CoA => 1-isohexadecanoyl-sn-glycerol 3-phosphate (14-methyl-pentadecanoyl, iso-C16) + CoA  (cytosol)
   Genes: 457396.3.peg.1708

109. isohexadecanoyl-1-acylglycerol-3-phosphate O-acyltransferase (ACOAAGPATI16)
   1-isohexadecanoyl-sn-glycerol 3-phosphate (14-methyl-pentadecanoyl, iso-C16) + fa6coa,Iso-C16:0 CoA Isohexadecanoyl-CoA => CoA + H+ + 1,2-diisohexadecanoyl-sn-glycerol 3-phosphate (14-methyl-pentadecanoyl, iso-C16)  (cytosol)
   Genes: 457396.3.peg.2374 or 457396.3.peg.3433 or 457396.3.peg.405

110. isohexadecanoyl-phosphatidate cytidylyltransferase (DASYNI16)
   CTP + H+ + 1,2-diisohexadecanoyl-sn-glycerol 3-phosphate (14-methyl-pentadecanoyl, iso-C16) => CDP-1,2-diisohexadecanoylglycerol (14-methyl-pentadecanoyl, iso-C16) + Diphosphate  (cytosol)
   Genes: 457396.3.peg.1683

111. isohexadecanoyl-CDPdiacylglycerolsn-glycerol-3-phosphate 3-phosphatidyltransferase (PGSAI16)
   CDP-1,2-diisohexadecanoylglycerol (14-methyl-pentadecanoyl, iso-C16) + Glycerol 3-phosphate => CMP + H+ + Phosphatidylglycerophosphate (14-methylpentadecanoyl, iso-C16)  (cytosol)
   Genes: 457396.3.peg.1660

112. isohexadecanoyl-Phosphatidylglycerophosphate phosphohydrolase (PGPPI16)
   H2O + Phosphatidylglycerophosphate (14-methylpentadecanoyl, iso-C16) => Phosphatidylglycerol (14-methylpentadecanoyl, iso-C16) + phosphate  (cytosol)
   Genes: 457396.3.peg.2763

113. isohexadecanoyl-CDPdiacylglycerol-serine O-phosphatidyltransferase (PSSAI16)
   CDP-1,2-diisohexadecanoylglycerol (14-methyl-pentadecanoyl, iso-C16) + L-serine => CMP + H+ + Phosphatidylserine (14-methyl-pentadecanoyl, iso-C16)  (cytosol)
   Genes: 457396.3.peg.398

114. isohexadecanoyl-phosphatidylserine decarboxylase (PSDI16)
   H+ + Phosphatidylserine (14-methyl-pentadecanoyl, iso-C16) => CO2 + Phosphatidylethanolamine (14-methyl-pentadecanoyl, iso-C16)  (cytosol)
   Genes: 457396.3.peg.3009 and 457396.3.peg.3010

115. isoheptadecanoyl-glycerol-3-phosphate O-acyltransferase (G3PATI17)
   Glycerol 3-phosphate + fa11coa, Iso-C17:0 CoA Isoheptadecanoyl-CoA => 1-isoheptadecanoyl-sn-glycerol 3-phosphate (15-methyl-hexadecanoyl, iso-C17) + CoA  (cytosol)
   Genes: 457396.3.peg.1708

116. isoheptadecanoyl-1-acylglycerol-3-phosphate O-acyltransferase (ACOAAGPATI17)
   1-isoheptadecanoyl-sn-glycerol 3-phosphate (15-methyl-hexadecanoyl, iso-C17) + fa11coa, Iso-C17:0 CoA Isoheptadecanoyl-CoA => CoA + 1,2-diisoheptadecanoyl-sn-glycerol 3-phosphate (15-methyl-hexadecanoyl, iso-C17)  (cytosol)
   Genes: 457396.3.peg.2374 or 457396.3.peg.3433 or 457396.3.peg.405

117. isoheptadecanoyl-phosphatidate cytidylyltransferase (DASYNI17)
   CTP + H+ + 1,2-diisoheptadecanoyl-sn-glycerol 3-phosphate (15-methyl-hexadecanoyl, iso-C17) => CDP-1,2-diisoheptadecanoylglycerol (15-methyl-hexadecanoyl, iso-C17) + Diphosphate  (cytosol)
   Genes: 457396.3.peg.1683

118. isoheptadecanoyl-CDPdiacylglycerolsn-glycerol-3-phosphate 3-phosphatidyltransferase (PGSAI17)
   CDP-1,2-diisoheptadecanoylglycerol (15-methyl-hexadecanoyl, iso-C17) + Glycerol 3-phosphate => CMP + H+ + Phosphatidylglycerophosphate (15-methyl-hexadecanoyl, iso-C17)  (cytosol)
   Genes: 457396.3.peg.1660

119. isoheptadecanoyl-Phosphatidylglycerophosphate phosphohydrolase (PGPPI17)
   H2O + Phosphatidylglycerophosphate (15-methyl-hexadecanoyl, iso-C17) => Phosphatidylglycerol (15-methyl-hexadecanoyl, iso-C17) + phosphate  (cytosol)
   Genes: 457396.3.peg.2763

120. isoheptadecanoyl-CDPdiacylglycerol-serine O-phosphatidyltransferase (PSSAI17)
   CDP-1,2-diisoheptadecanoylglycerol (15-methyl-hexadecanoyl, iso-C17) + L-serine => CMP + H+ + Phosphatidylserine (15-methyl-hexadecanoyl, iso-C17)  (cytosol)
   Genes: 457396.3.peg.398

121. isoheptadecanoyl-phosphatidylserine decarboxylase (PSDI17)
   H+ + Phosphatidylserine (15-methyl-hexadecanoyl, iso-C17) => CO2 + Phosphatidylethanolamine (15-methyl-hexadecanoyl, iso-C17)  (cytosol)
   Genes: 457396.3.peg.3009 and 457396.3.peg.3010

122. Glycerol-3-Phosphate Dehydrogenase (NAD) (G3PD1), EC 1.1.1.8, 1.1.1.94
   Glycerol 3-phosphate + NAD+ <=> Dihydroxyacetone phosphate + H+ + NADH  (cytosol)
   Genes: 457396.3.peg.1742

123. glycerol-3-phosphate dehydrogenase (NADP) (G3PD2), EC 1.1.1.94
   Glycerol 3-phosphate + NADP+ <=> Dihydroxyacetone phosphate + H+ + NADPH  (cytosol)
   Genes: 457396.3.peg.1742

124. Phosphatidylserine syntase (n-C14:0) (PSSA140)
   CDP-1,2-ditetradecanoylglycerol + L-serine => CMP + H+ + phosphatidylserine (ditetradecanoyl, n-C14:0)  (cytosol)
   Genes: 457396.3.peg.398

125. Phosphatidylserine decarboxylase (n-C14:0) (PSD140)
   H+ + phosphatidylserine (ditetradecanoyl, n-C14:0) => CO2 + phosphatidylethanolamine (ditetradecanoyl, n-C14:0)  (cytosol)
   Genes: 457396.3.peg.3009 and 457396.3.peg.3010

126. apolipoprotein N acyl transferase (APAT)
   Acetyl-CoA + H2O + 2,3,4,5-Tetrahydrodipicolinate <=> N Acetyl L 2 amino 6 oxopimelate + CoA  (cytosol)
   Genes: 457396.3.peg.1007

127. diacylglycerol kinase (n-C12:0) (DAGK120)
   1,2-Diacyl-sn-glycerol (didodecanoyl, n-C12:0) + ATP => ADP + H+ + 1,2-didodecanoyl-sn-glycerol 3-phosphate  (cytosol)
   Genes: 457396.3.peg.2438

128. diacylglycerol kinase (n-C14:0) (DAGK140)
   1,2-Diacyl-sn-glycerol (ditetradecanoyl, n-C14:0) + ATP => ADP + H+ + 1,2-ditetradecanoyl-sn-glycerol 3-phosphate  (cytosol)
   Genes: 457396.3.peg.2438

129. diacylglycerol kinase (n-C14:1) (DAGK141)
   1,2-Diacyl-sn-glycerol (ditetradec-7-enoyl, n-C14:1) + ATP => ADP + H+ + 1,2-ditetradec-7-enoyl-sn-glycerol 3-phosphate  (cytosol)
   Genes: 457396.3.peg.2438

130. diacylglycerol kinase (n-C16:0) (DAGK160), EC 2.7.1.107
   1,2-Diacyl-sn-glycerol (dihexadecanoyl, n-C16:0) + ATP => ADP + H+ + 1,2-dihexadecanoyl-sn-glycerol 3-phosphate  (cytosol)
   Genes: 457396.3.peg.2438

131. diacylglycerol kinase (n-C16:1) (DAGK161)
   1,2-Diacyl-sn-glycerol (dihexadec-9-enoyl, n-C16:1) + ATP => ADP + H+ + 1,2-dihexadec-9-enoyl-sn-glycerol 3-phosphate  (cytosol)
   Genes: 457396.3.peg.2438

132. diacylglycerol kinase (n-C18:0) (DAGK180)
   1,2-Diacyl-sn-glycerol (dioctadecanoyl, n-C18:0) + ATP => ADP + H+ + 1,2-dioctadecanoyl-sn-glycerol 3-phosphate  (cytosol)
   Genes: 457396.3.peg.2438

133. diacylglycerol kinase (n-C18:1) (DAGK181)
   1,2-Diacyl-sn-glycerol (dioctadec-11-enoyl, n-C18:1) + ATP => ADP + H+ + 1,2-dioctadec-11-enoyl-sn-glycerol 3-phosphate  (cytosol)
   Genes: 457396.3.peg.2438

134. Glycerophosphodiester Phosphodiesterase (Glycerophosphocholine) (GPDDA1), EC 3.1.4.2, 3.1.4.46
   sn-Glycero-3-phosphocholine + H2O => Choline + Glycerol 3-phosphate + H+  (cytosol)
   Genes: 457396.3.peg.2595 or 457396.3.peg.781

135. anteisoheptadecanoyl-Diacylglycerol kinase (IAHDGK)
   1,2-Dianteisoheptadecanoyl-sn-glycerol + ATP => ADP + H+ + 1,2-dianteisoheptadecanoyl-sn-glycerol 3-phosphate (14-methyl-hexadecanoyl, anteiso-C17)  (cytosol)
   Genes: 457396.3.peg.2438

136. anteisopentadecanoyl-Diacylglycerol kinase (IAPDGK)
   1,2-Dianteisopentadecanoyl-sn-glycerol + ATP => ADP + H+ + 1,2-dianteisopentadecanoyl-sn-glycerol 3-phosphate (12-methyl-tetradecanoyl, anteiso-C15)  (cytosol)
   Genes: 457396.3.peg.2438

137. isoheptadecanoyl-Diacylglycerol kinase (IHDGK)
   1,2-Diisoheptadecanoyl-sn-glycerol + ATP => ADP + H+ + 1,2-diisoheptadecanoyl-sn-glycerol 3-phosphate (15-methyl-hexadecanoyl, iso-C17)  (cytosol)
   Genes: 457396.3.peg.2438

138. isohexadecanoyl-Diacylglycerol kinase (IHXDGK)
   1,2-Diisohexadecanoyl-sn-glycerol + ATP => ADP + H+ + 1,2-diisohexadecanoyl-sn-glycerol 3-phosphate (14-methyl-pentadecanoyl, iso-C16)  (cytosol)
   Genes: 457396.3.peg.2438

139. isopentadecanoyl-Diacylglycerol kinase (IPDGK)
   1,2-Diisopentadecanoyl-sn-glycerol + ATP => ADP + H+ + 1,2-diisopentadecanoyl-sn-glycerol 3-phosphate (13-methyl-tetradecanoyl, iso-C15)  (cytosol)
   Genes: 457396.3.peg.2438

140. isotetradecanoyl-Diacylglycerol kinase (ITDGK)
   1,2-Diisotetradecanoyl-sn-glycerol + ATP => ADP + H+ + 1,2-diisotetradecanoyl-sn-glycerol 3-phosphate (12-methyl-tridecanoyl, iso-C14)  (cytosol)
   Genes: 457396.3.peg.2438

141. Lysophospholipase L1 (2-acylglycerophosphoethanolamine, n-C12:0) (LPLIPAL1E120)
   1-Acyl-sn-glycero-3-phosphoethanolamine (n-C12:0) + H2O => laurate + sn-Glycero-3-phosphoethanolamine + H+  (cytosol)
   Genes: 457396.3.peg.2668 or 457396.3.peg.796

142. Glycerophosphodiester phosphodiesterase (Glycerophosphoethanolamine) (GPDDA2), EC 3.1.4.2, 3.1.4.46
   sn-Glycero-3-phosphoethanolamine + H2O => Ethanolamine + Glycerol 3-phosphate + H+  (cytosol)
   Genes: 457396.3.peg.2595 or 457396.3.peg.781

143. Lysophospholipase L1 (2-acylglycerophosphoethanolamine, n-C14:0) (LPLIPAL1E140)
   1-Acyl-sn-glycero-3-phosphoethanolamine (n-C14:0) + H2O => sn-Glycero-3-phosphoethanolamine + H+ + tetradecanoate (n-C14:0)  (cytosol)
   Genes: 457396.3.peg.2668 or 457396.3.peg.796

144. Lysophospholipase L1 (2-acylglycerophosphoethanolamine, n-C14:1) (LPLIPAL1E141)
   1-Acyl-sn-glycero-3-phosphoethanolamine (n-C14:1) + H2O => sn-Glycero-3-phosphoethanolamine + H+ + tetradecenoate (n-C14:1)  (cytosol)
   Genes: 457396.3.peg.2668 or 457396.3.peg.796

145. Lysophospholipase L1 (2-acylglycerophosphoethanolamine, n-C16:0) (LPLIPAL1E160)
   1-Acyl-sn-glycero-3-phosphoethanolamine (n-C16:0) + H2O => sn-Glycero-3-phosphoethanolamine + H+ + Hexadecanoate (n-C16:0)  (cytosol)
   Genes: 457396.3.peg.2668 or 457396.3.peg.796

146. Lysophospholipase L1 (2-acylglycerophosphoethanolamine, n-C16:1) (LPLIPAL1E161)
   1-Acyl-sn-glycero-3-phosphoethanolamine (n-C16:1) + H2O => sn-Glycero-3-phosphoethanolamine + H+ + Hexadecenoate (n-C16:1)  (cytosol)
   Genes: 457396.3.peg.2668 or 457396.3.peg.796

147. Lysophospholipase L1 (2-acylglycerophosphoethanolamine, n-C18:0) (LPLIPAL1E180)
   1-Acyl-sn-glycero-3-phosphoethanolamine (n-C18:0) + H2O => sn-Glycero-3-phosphoethanolamine + H+ + octadecanoate (n-C18:0)  (cytosol)
   Genes: 457396.3.peg.2668 or 457396.3.peg.796

148. Lysophospholipase L1 (2-acylglycerophosphoethanolamine, n-C18:1) (LPLIPAL1E181)
   1-Acyl-sn-glycero-3-phosphoethanolamine (n-C18:1) + H2O => sn-Glycero-3-phosphoethanolamine + H+ + octadecenoate (n-C18:1)  (cytosol)
   Genes: 457396.3.peg.2668 or 457396.3.peg.796

149. Lysophospholipase L1 (2-acylglycerophosphoglycerol, n-C12:0) (LPLIPAL1G120)
   1-Acyl-sn-glycero-3-phosphoglycerol (n-C12:0) + H2O => laurate + Glycerophosphoglycerol + H+  (cytosol)
   Genes: 457396.3.peg.2668 or 457396.3.peg.796

150. Glycerophosphodiester phosphodiesterase (Glycerophosphoglycerol) (GPDDA4), EC 3.1.4.46
   Glycerophosphoglycerol + H2O => Glycerol 3-phosphate + Glycerol + H+  (cytosol)
   Genes: 457396.3.peg.2595 or 457396.3.peg.781

151. Lysophospholipase L1 (2-acylglycerophosphoglycerol, n-C14:0) (LPLIPAL1G140)
   1-Acyl-sn-glycero-3-phosphoglycerol (n-C14:0) + H2O => Glycerophosphoglycerol + H+ + tetradecanoate (n-C14:0)  (cytosol)
   Genes: 457396.3.peg.2668 or 457396.3.peg.796

152. Lysophospholipase L1 (2-acylglycerophosphoglycerol, n-C14:1) (LPLIPAL1G141)
   1-Acyl-sn-glycero-3-phosphoglycerol (n-C14:1) + H2O => Glycerophosphoglycerol + H+ + tetradecenoate (n-C14:1)  (cytosol)
   Genes: 457396.3.peg.2668 or 457396.3.peg.796

153. Lysophospholipase L1 (2-acylglycerophosphoglycerol, n-C16:0) (LPLIPAL1G160)
   1-Acyl-sn-glycero-3-phosphoglycerol (n-C16:0) + H2O => Glycerophosphoglycerol + H+ + Hexadecanoate (n-C16:0)  (cytosol)
   Genes: 457396.3.peg.2668 or 457396.3.peg.796

154. Lysophospholipase L1 (2-acylglycerophosphoglycerol, n-C16:1) (LPLIPAL1G161)
   1-Acyl-sn-glycero-3-phosphoglycerol (n-C16:1) + H2O => Glycerophosphoglycerol + H+ + Hexadecenoate (n-C16:1)  (cytosol)
   Genes: 457396.3.peg.2668 or 457396.3.peg.796

155. Lysophospholipase L1 (2-acylglycerophosphoglycerol, n-C18:0) (LPLIPAL1G180)
   1-Acyl-sn-glycero-3-phosphoglycerol (n-C18:0) + H2O => Glycerophosphoglycerol + H+ + octadecanoate (n-C18:0)  (cytosol)
   Genes: 457396.3.peg.2668 or 457396.3.peg.796

156. Lysophospholipase L1 (2-acylglycerophosphoglycerol, n-C18:1) (LPLIPAL1G181)
   1-Acyl-sn-glycero-3-phosphoglycerol (n-C18:1) + H2O => Glycerophosphoglycerol + H+ + octadecenoate (n-C18:1)  (cytosol)
   Genes: 457396.3.peg.2668 or 457396.3.peg.796

157. Lysophospholipase L2 (2-acylglycerophosphotidate, n-C12:0) (LPLIPAL2A120), EC 3.1.1.5
   2-dodecanoyl-sn-glycerol 3-phosphate + H2O => laurate + Glycerol 3-phosphate + 2 H+  (cytosol)
   Genes: 457396.3.peg.2668 or 457396.3.peg.796

158. Lysophospholipase L2 (2-acylglycerophosphotidate, n-C14:0) (LPLIPAL2A140), EC 3.1.1.5
   2-tetradecanoyl-sn-glycerol 3-phosphate + H2O => Glycerol 3-phosphate + 2 H+ + tetradecanoate (n-C14:0)  (cytosol)
   Genes: 457396.3.peg.2668 or 457396.3.peg.796

159. Lysophospholipase L2 (2-acylglycerophosphotidate, n-C14:1) (LPLIPAL2A141), EC 3.1.1.5
   2-tetradec-7-enoyl-sn-glycerol 3-phosphate + H2O => Glycerol 3-phosphate + 2 H+ + tetradecenoate (n-C14:1)  (cytosol)
   Genes: 457396.3.peg.2668 or 457396.3.peg.796

160. Lysophospholipase L2 (2-acylglycerophosphotidate, n-C16:0) (LPLIPAL2A160), EC 3.1.1.5
   2-hexadecanoyl-sn-glycerol 3-phosphate + H2O => Glycerol 3-phosphate + 2 H+ + Hexadecanoate (n-C16:0)  (cytosol)
   Genes: 457396.3.peg.2668 or 457396.3.peg.796

161. Lysophospholipase L2 (2-acylglycerophosphotidate, n-C16:1) (LPLIPAL2A161)
   2-hexadec-9-enoyl-sn-glycerol 3-phosphate + H2O => Glycerol 3-phosphate + 2 H+ + Hexadecenoate (n-C16:1)  (cytosol)
   Genes: 457396.3.peg.2668 or 457396.3.peg.796

162. Lysophospholipase L2 (2-acylglycerophosphotidate, n-C18:0) (LPLIPAL2A180), EC 3.1.1.5
   2-octadecanoyl-sn-glycerol 3-phosphate + H2O => Glycerol 3-phosphate + 2 H+ + octadecanoate (n-C18:0)  (cytosol)
   Genes: 457396.3.peg.2668 or 457396.3.peg.796

163. Lysophospholipase L2 (2-acylglycerophosphotidate, n-C18:1) (LPLIPAL2A181)
   2-octadec-11-enoyl-sn-glycerol 3-phosphate + H2O => Glycerol 3-phosphate + 2 H+ + octadecenoate (n-C18:1)  (cytosol)
   Genes: 457396.3.peg.2668 or 457396.3.peg.796

164. Lysophospholipase L2 (2-acylglycerophosphoethanolamine, n-C12:0) (LPLIPAL2E120)
   2-Acyl-sn-glycero-3-phosphoethanolamine (n-C12:0) + H2O => laurate + sn-Glycero-3-phosphoethanolamine + H+  (cytosol)
   Genes: 457396.3.peg.2668 or 457396.3.peg.796

165. Lysophospholipase L2 (2-acylglycerophosphoethanolamine, n-C14:0) (LPLIPAL2E140)
   2-Acyl-sn-glycero-3-phosphoethanolamine (n-C14:0) + H2O => sn-Glycero-3-phosphoethanolamine + H+ + tetradecanoate (n-C14:0)  (cytosol)
   Genes: 457396.3.peg.2668 or 457396.3.peg.796

166. Lysophospholipase L2 (2-acylglycerophosphoethanolamine, n-C14:1) (LPLIPAL2E141)
   2-Acyl-sn-glycero-3-phosphoethanolamine (n-C14:1) + H2O => sn-Glycero-3-phosphoethanolamine + H+ + tetradecenoate (n-C14:1)  (cytosol)
   Genes: 457396.3.peg.2668 or 457396.3.peg.796

167. Lysophospholipase L2 (2-acylglycerophosphoethanolamine, n-C16:0) (LPLIPAL2E160), EC 3.1.1.5
   2-Acyl-sn-glycero-3-phosphoethanolamine (n-C16:0) + H2O => sn-Glycero-3-phosphoethanolamine + H+ + Hexadecanoate (n-C16:0)  (cytosol)
   Genes: 457396.3.peg.2668 or 457396.3.peg.796

168. Lysophospholipase L2 (2-acylglycerophosphoethanolamine, n-C16:1) (LPLIPAL2E161)
   2-Acyl-sn-glycero-3-phosphoethanolamine (n-C16:1) + H2O => sn-Glycero-3-phosphoethanolamine + H+ + Hexadecenoate (n-C16:1)  (cytosol)
   Genes: 457396.3.peg.2668 or 457396.3.peg.796

169. Lysophospholipase L2 (2-acylglycerophosphoethanolamine, n-C18:0) (LPLIPAL2E180), EC 3.1.1.5
   2-Acyl-sn-glycero-3-phosphoethanolamine (n-C18:0) + H2O => sn-Glycero-3-phosphoethanolamine + H+ + octadecanoate (n-C18:0)  (cytosol)
   Genes: 457396.3.peg.2668 or 457396.3.peg.796

170. Lysophospholipase L2 (2-acylglycerophosphoethanolamine, n-C18:1) (LPLIPAL2E181)
   2-Acyl-sn-glycero-3-phosphoethanolamine (n-C18:1) + H2O => sn-Glycero-3-phosphoethanolamine + H+ + octadecenoate (n-C18:1)  (cytosol)
   Genes: 457396.3.peg.2668 or 457396.3.peg.796

171. Lysophospholipase L2 (2-acylglycerophosphoglycerol, n-C12:0) (LPLIPAL2G120)
   2-Acyl-sn-glycero-3-phosphoglycerol (n-C12:0) + H2O => laurate + Glycerophosphoglycerol + H+  (cytosol)
   Genes: 457396.3.peg.2668 or 457396.3.peg.796

172. Lysophospholipase L2 (2-acylglycerophosphoglycerol, n-C14:0) (LPLIPAL2G140)
   2-Acyl-sn-glycero-3-phosphoglycerol (n-C14:0) + H2O => Glycerophosphoglycerol + H+ + tetradecanoate (n-C14:0)  (cytosol)
   Genes: 457396.3.peg.2668 or 457396.3.peg.796

173. Lysophospholipase L2 (2-acylglycerophosphoglycerol, n-C14:1) (LPLIPAL2G141)
   2-Acyl-sn-glycero-3-phosphoglycerol (n-C14:1) + H2O => Glycerophosphoglycerol + H+ + tetradecenoate (n-C14:1)  (cytosol)
   Genes: 457396.3.peg.2668 or 457396.3.peg.796

174. Lysophospholipase L2 (2-acylglycerophosphoglycerol, n-C16:0) (LPLIPAL2G160)
   2-Acyl-sn-glycero-3-phosphoglycerol (n-C16:0) + H2O => Glycerophosphoglycerol + H+ + Hexadecanoate (n-C16:0)  (cytosol)
   Genes: 457396.3.peg.2668 or 457396.3.peg.796

175. Lysophospholipase L2 (2-acylglycerophosphoglycerol, n-C16:1) (LPLIPAL2G161)
   2-Acyl-sn-glycero-3-phosphoglycerol (n-C16:1) + H2O => Glycerophosphoglycerol + H+ + Hexadecenoate (n-C16:1)  (cytosol)
   Genes: 457396.3.peg.2668 or 457396.3.peg.796

176. Lysophospholipase L2 (2-acylglycerophosphoglycerol, n-C18:0) (LPLIPAL2G180)
   2-Acyl-sn-glycero-3-phosphoglycerol (n-C18:0) + H2O => Glycerophosphoglycerol + H+ + octadecanoate (n-C18:0)  (cytosol)
   Genes: 457396.3.peg.2668 or 457396.3.peg.796

177. Lysophospholipase L2 (2-acylglycerophosphoglycerol, n-C18:1) (LPLIPAL2G181)
   2-Acyl-sn-glycero-3-phosphoglycerol (n-C18:1) + H2O => Glycerophosphoglycerol + H+ + octadecenoate (n-C18:1)  (cytosol)
   Genes: 457396.3.peg.2668 or 457396.3.peg.796